# DNA replication - Bifidobacterium animalis subsp. lactis ATCC 27673
KEGG pathway banl03030
Organism: Bifidobacterium animalis subsp. lactis ATCC 27673 (Prokaryotes > Bacteria > Actinomycetota > Bifidobacterium)
Genes are placed on KEGG's reference pathway by orthology. The organism may not use every step.
Class: Genetic Information Processing > Replication and repair

Genes:
* BLAC_06435: DNA polymerase III subunit alpha [K02342; EC 2.7.7.7]
* dnaE (BLAC_06185): DNA polymerase III subunit alpha [K02337; EC 2.7.7.7]
* BLAC_01095: DNA polymerase III subunits gamma and tau [K02343; EC 2.7.7.7]
* BLAC_01155: DNA polymerase III subunit delta' [K02341; EC 2.7.7.7]
* BLAC_03865: DNA polymerase III, delta subunit [K02340; EC 2.7.7.7]
* BLAC_00010: DNA polymerase III subunit beta [K02338; EC 2.7.7.7]
* BLAC_01010: replicative DNA helicase [K02314; EC 5.6.2.3]
* dnaG (BLAC_02965): DNA primase [K02316; EC 2.7.7.101]
* BLAC_02695: hypothetical protein [K03111]
* BLAC_07515: single-stranded DNA-binding protein [K03111]
* BLAC_02110: ribonuclease H [K03469; EC 3.1.26.4]
* rnhB (BLAC_01490): ribonuclease HII [K03470; EC 3.1.26.4]
* BLAC_03495: LigA [K01972; EC 6.5.1.2]
